# Cardiolipin Biosynthesis CL(a-13:0/i-14:0/23:0/a-25:0) (SMP0388569)

Organism: Homo sapiens
Category: Metabolite Pathway / Metabolic

## Summary
Cardiolipin (CL) is an important component of the inner mitochondrial membrane where it constitutes about 20% of the total lipid composition. It is essential for the optimal function of numerous enzymes that are involved in mitochondrial energy metabolism (Wikipedia). Cardiolipin biosynthesis occurs mainly in the mitochondria, but there also exists an alternative synthesis route for CDP-diacylglycerol that takes place in the endoplasmic reticulum. This second route may supplement this pathway. All membrane-localized enzymes are coloured dark green in the image. First, dihydroxyacetone phosphate (or glycerone phosphate) from glycolysis is used by the cytosolic enzyme glycerol-3-phosphate dehydrogenase [NAD(+)] to synthesize sn-glycerol 3-phosphate. Second, the mitochondrial outer membrane enzyme glycerol-3-phosphate acyltransferase esterifies an acyl-group to the sn-1 position of sn-glycerol 3-phosphate to form 1-acyl-sn-glycerol 3-phosphate (lysophosphatidic acid or LPA). Third, the enzyme 1-acyl-sn-glycerol-3-phosphate acyltransferase converts LPA into phosphatidic acid (PA or 1,2-diacyl-sn-glycerol 3-phosphate) by esterifying an acyl-group to the sn-2 position of the glycerol backbone. PA is then transferred to the inner mitochondrial membrane to continue cardiolipin synthesis. Fourth, magnesium-dependent phosphatidate cytidylyltransferase catalyzes the conversion of PA into CDP-diacylglycerol. Fifth, CDP-diacylglycerol--glycerol-3-phosphate 3-phosphatidyltransferase synthesizes phosphatidylglycerophosphate (PGP). Sixth, phosphatidylglycerophosphatase and protein-tyrosine phosphatase dephosphorylates PGP to form phosphatidylglycerol (PG). Last, cardiolipin synthase catalyzes the synthesis of cardiolipin by transferring a phosphatidyl group from a second CDP-diacylglycerol to PG. It requires a divalent metal cation cofactor.

## Reactions among these elements
1. Dihydroxyacetone phosphate + NADH => Glycerol 3-phosphate + NAD; catalysed by Glycerol-3-phosphate dehydrogenase [NAD(+)], cytoplasmic (GPD1)
2. Anteisotridecanoyl-CoA + Glycerol 3-phosphate => Coenzyme A + LysoPA(a-13:0/0:0); catalysed by Glycerol-3-phosphate acyltransferase (GPAM)
3. LysoPA(a-13:0/0:0) + Isotetradecanoyl-CoA => PA(a-13:0/i-14:0) + Coenzyme A; catalysed by 1-Acyl-sn-glycerol-3-phosphate acyltransferase epsilon (AGPAT5)
4. Cytidine triphosphate + PA(a-13:0/i-14:0) => Pyrophosphate + CDP-DG(a-13:0/i-14:0); catalysed by Phosphatidate cytidylyltransferase 2 (CDS2)
5. CDP-DG(a-13:0/i-14:0) + Glycerol 3-phosphate => PGP(a-13:0/i-14:0) + Cytidine monophosphate; catalysed by CDP-diacylglycerol--glycerol-3-phosphate 3-phosphatidyltransferase, mitochondrial (PGS1)

## Proteins
Glycerol-3-phosphate dehydrogenase [NAD(+)], cytoplasmic (GPD1, P21695); 1-Acyl-sn-glycerol-3-phosphate acyltransferase epsilon (AGPAT5, Q9NUQ2); Phosphatidate cytidylyltransferase 2 (CDS2, O95674); CDP-diacylglycerol--glycerol-3-phosphate 3-phosphatidyltransferase, mitochondrial (PGS1, Q32NB8); Phosphatidylglycerophosphatase and protein-tyrosine phosphatase 1 (PTPMT1, Q8WUK0); Cardiolipin synthase (CRLS1, Q9UJA2); Glycerol-3-phosphate acyltransferase

## Genes in the diagram
GPAM

## Metabolites
Anteisotridecanoyl-CoA; CDP-DG(a-13:0/i-14:0); Coenzyme A; Cytidine monophosphate; Cytidine triphosphate; Dihydroxyacetone phosphate; Glycerol 3-phosphate; Hydrogen Ion; Isotetradecanoyl-CoA; LysoPA(a-13:0/0:0); NAD; NADH; PA(a-13:0/i-14:0); PG(16:0/16:0); PGP(a-13:0/i-14:0); Phosphate; Pyrophosphate; Water

## References
PMID 16678169, PMID 21173190, PMID 22409430, PMID 18238778, PMID 16460752, PMID 24549054, PMID 7772607, PMID 14702039, PMID 17974005